Pathway: Flagellar assembly - Brucella abortus bv. 2 86/8/59
KEGG pathway babo02040
Organism: Brucella abortus bv. 2 86/8/59 (Prokaryotes > Bacteria > Alphaproteobacteria > Brucella)
Genes are placed on KEGG's reference pathway by orthology. The organism may not use every step.
Class: Cellular Processes > Cell motility

Genes
- DK55_2148: flagellar hook-basal body complex FliE family protein [K02408]
- fliF (DK55_3053): flagellar M-ring protein FliF [K02409]
- fliI (DK55_2128): flagellar protein export ATPase FliI [K02412; EC 7.4.2.8]
- DK55_2155: flagellar basal body-associated FliL family protein [K02415]
- DK55_2124: putative surface presentation of antigens (SPOA) protein [K02416]
- fliN (DK55_2120): flagellar motor switch protein FliN [K02417]
- fliP (DK55_2156): flagellar biosynthetic protein FliP [K02419]
- fliQ (DK55_3040): flagellar biosynthetic protein FliQ [K02420]
- fliR (DK55_3036): flagellar biosynthetic protein FliR [K02421]
- flhA (DK55_3038): flagellar biosynthesis protein flhA [K02400]
- flhB (DK55_2117): flagellar biosynthetic protein FlhB [K02401]
- flgA (DK55_2150): flagella basal body P-ring formation protein FlgA [K02386]
- flgB (DK55_2146): flagellar basal-body rod protein FlgB [K02387]
- flgC (DK55_2147): flagellar basal-body rod protein FlgC [K02388]
- DK55_3041: hypothetical protein [K02389]
- flgE (DK55_3046): flagellar hook protein flgE [K02390]
- flgF (DK55_2127): flagellar basal-body rod protein FlgF [K02391]
- flgG (DK55_2149): flagellar basal-body rod protein FlgG [K02392]
- DK55_2154: flagellar L-ring family protein [K02393]
- DK55_3034: rod binding family protein [K02395]
- flgK (DK55_3045): flagellar hook-associated protein FlgK [K02396]
- DK55_3044: hypothetical protein [K02397]
- fliC (DK55_3054): flagellin [K02406]
- motA (DK55_2125): flagellar motor stator protein MotA [K02556]
- DK55_3051: membrane MotB of proton-channel complex MotA/MotB family protein [K02557]
- DK55_3050: putative chemotaxis protein [K10564]
- DK55_3049: flagellar hook-length control FliK family protein [K10565]
- DK55_2536: bacterial extracellular solute-binding s, 3 family protein [K02424]
- rpoD (DK55_1461): RNA polymerase sigma factor RpoD [K03086]
- rpoN (DK55_175): RNA polymerase sigma-54 factor [K03092]
